phaeogem Ectocarpus sp2 MALE: flavin biosynthesis I (bacteria and plants)
Organism: Ectocarpus
9 reactions and 13 genes.

1. 3,4-Dihydroxy-2-butanone 4-phosphate synthase (DIOHBUTANONEPSYN-RXN)
   D-ribulose 5-phosphate → H+ + formate + 1-deoxy-L-glycero-tetrulose 4-phosphate  (cytosol)
   Genes: (Ecto_sp2_M_contig10850_674_1) or (Ecto_sp2_M_contig3792_9570_1) or (Ecto_sp2_M_contig7484_14510_1) or (Ecto_sp2_M_contig10337_281_1 and Ecto_sp2_M_contig3792_9570_1) or (Ecto_sp2_M_contig12601_1899_1)

2. 6,7-Dimethyl-8-(1-D-ribityl)lumazine:6,7-dimethyl-8-(1-D-ribityl) (LUMAZINESYN-RXN)
   5-amino-6-(D-ribitylamino)uracil + 1-deoxy-L-glycero-tetrulose 4-phosphate → H+ + 6,7-dimethyl-8-(1-D-ribityl)lumazine + phosphate + 2 H2O  (cytosol)
   Genes: Ecto_sp2_M_contig13884_2735_1

3. 6,7-Dimethyl-8-(1-D-ribityl)lumazine:6,7-dimethyl-8-(1-D-ribityl) (RIBOFLAVIN-SYN-RXN)
   2 6,7-dimethyl-8-(1-D-ribityl)lumazine + H+ → 5-amino-6-(D-ribitylamino)uracil + riboflavin  (cytosol)
   Genes: Ecto_sp2_M_contig13884_2735_1

4. ATP:riboflavin 5'-phosphotransferase (RIBOFLAVINKIN-RXN)
   ATP + riboflavin → FMN + ADP + H+  (cytosol)
   Genes: Ecto_sp2_M_contig10968_764_1 and Ecto_sp2_M_contig4457_10598_1

5. ATP:FMN adenylyltransferase (FADSYN-RXN)
   FMN + ATP + H+ ⇌ FAD + diphosphate  (cytosol)
   Genes: (Ecto_sp2_M_contig2974_8049_1) or (Ecto_sp2_M_contig25_6952_1) or (Ecto_sp2_M_contig10968_764_1 and Ecto_sp2_M_contig4457_10598_1)

6. GTP 7,8-8,9-dihydrolase (pyrophosphate-forming) (GTP-CYCLOHYDRO-II-RXN)
   4 H2O + GTP → 3 H+ + 2 phosphate + 2,5-diamino-6-(5-phospho-D-ribosylamino)pyrimidin-4(3H)-one + formate  (cytosol)
   Genes: (Ecto_sp2_M_contig10850_674_1) or (Ecto_sp2_M_contig10337_281_1 and Ecto_sp2_M_contig3792_9570_1) or (Ecto_sp2_M_contig10967_762_1) or (Ecto_sp2_M_contig3792_9570_1) or (Ecto_sp2_M_contig7484_14510_1) or (Ecto_sp2_M_contig12601_1899_1)

7. 2,5-Diamino-6-hydroxy-4-(5-phosphoribosylamino)-pyrimidine (RIBOFLAVINSYNDEAM-RXN)
   H+ + H2O + 2,5-diamino-6-(5-phospho-D-ribosylamino)pyrimidin-4(3H)-one → 5-amino-6-(5-phospho-D-ribosylamino)uracil + ammonium  (cytosol)
   Genes: (Ecto_sp2_M_contig7484_14510_1) or (Ecto_sp2_M_contig3792_9570_1) or (Ecto_sp2_M_contig10337_281_1 and Ecto_sp2_M_contig3792_9570_1) or (Ecto_sp2_M_contig505_11473_1)

8. 5-amino-6-(5-phosphoribitylamino)uracil:NADP+ 1'-oxidoreductase (RIBOFLAVINSYNREDUC-RXN)
   5-amino-6-(5-phospho-D-ribosylamino)uracil + NADPH + H+ → 5-amino-6-(5-phospho-D-ribitylamino)uracil + NADP+  (cytosol)
   Genes: (Ecto_sp2_M_contig3792_9570_1) or (Ecto_sp2_M_contig7484_14510_1) or (Ecto_sp2_M_contig10337_281_1 and Ecto_sp2_M_contig3792_9570_1) or (Ecto_sp2_M_contig505_11473_1)

9. pyrimidine phosphatase (RIBOPHOSPHAT-RXN)
   5-amino-6-(5-phospho-D-ribitylamino)uracil + H2O → 5-amino-6-(D-ribitylamino)uracil + phosphate  (cytosol)
   Genes: Ecto_sp2_M_contig5715_12391_1